Pathway: Metabolic pathways - Staphylococcus aureus subsp. aureus 55/2053 (part 6 of 6)
KEGG pathway saua01100
Organism: Staphylococcus aureus subsp. aureus 55/2053 (Prokaryotes > Bacteria > Bacilli > Staphylococcus)
The steps and any description are KEGG's general ones. This genome's genes are matched to them by orthology.

Further reactions
4-Aminobutyraldehyde <=> 4-Aminobutanoate. 4-Aminobutyraldehyde + NADP+ + H2O <=> 4-Aminobutanoate + NADPH + H+ (R01986, EC 1.2.1.3). Catalysed by aldehyde dehydrogenase (NAD+): SAAG_00650, SAAG_02336.
4-Aminobutyraldehyde <=> 4-Aminobutanoate. 4-Aminobutyraldehyde + NAD+ + H2O <=> 4-Aminobutanoate + NADH + H+ (R02549, EC 1.2.1.3). Catalysed by aldehyde dehydrogenase (NAD+): SAAG_00650, SAAG_02336.
3,4-Dihydroxymandelaldehyde <=> 3,4-Dihydroxyphenylethyleneglycol. 3,4-Dihydroxyphenylethyleneglycol + NAD+ <=> 3,4-Dihydroxymandelaldehyde + NADH + H+ (R04880, EC 1.1.1.1). Catalysed by acetaldehyde dehydrogenase / alcohol dehydrogenase: SAAG_00631; alcohol dehydrogenase, propanol-preferring: SAAG_01028.
L-Glutamate 5-semialdehyde <=> L-Glutamate. L-Glutamate 5-semialdehyde + NAD+ + H2O <=> L-Glutamate + NADH + H+ (R00245, EC 1.2.1.88). Catalysed by 1-pyrroline-5-carboxylate dehydrogenase: SAAG_00375.
3'-Phosphoadenylyl sulfate <=> Adenylyl sulfate. 3'-Phosphoadenylyl sulfate + H2O <=> Adenylyl sulfate + Orthophosphate (R00508, EC 3.1.3.7). Catalysed by bifunctional oligoribonuclease and PAP phosphatase NrnA: SAAG_01607.
Galactitol <=> Galactitol 1-phosphate. Galactitol + Protein N(pi)-phospho-L-histidine <=> Galactitol 1-phosphate + Protein histidine (R05570, EC 2.7.1.200). Catalysed by galactitol PTS system EIIA component: SAAG_00726; galactitol PTS system EIIB component: SAAG_00727; galactitol PTS system EIIC component: SAAG_00728.
Lactose <=> Lactose 6'-phosphate. Protein N(pi)-phospho-L-histidine + Lactose <=> Protein histidine + Lactose 6'-phosphate (R04393, EC 2.7.1.207). Catalysed by lactose PTS system EIIA component: SAAG_00026; lactose PTS system EIICB component: SAAG_00025.
Lactose 6'-phosphate <=> D-Galactose 6-phosphate. Lactose 6'-phosphate + H2O <=> beta-D-Glucose + D-Galactose 6-phosphate (R03256, EC 3.2.1.85). Catalysed by 6-phospho-beta-galactosidase: SAAG_00024.
D-Galactose 6-phosphate <=> D-Tagatose 6-phosphate (R03240, EC 5.3.1.26). Catalysed by galactose-6-phosphate isomerase: SAAG_00029, SAAG_00030.
Raffinose <=> Melibiose. Raffinose + H2O <=> Melibiose + D-Fructose (R02410, EC 3.2.1.26). Catalysed by beta-fructofuranosidase: SAAG_02540.
Stachyose <=> D-Gal alpha 1->6D-Gal alpha 1->6D-Glucose. Stachyose + H2O <=> D-Gal alpha 1->6D-Gal alpha 1->6D-Glucose + D-Fructose (R03635, EC 3.2.1.26). Catalysed by beta-fructofuranosidase: SAAG_02540.
sn-Glycerol 3-phosphate <=> Glycerone phosphate. sn-Glycerol 3-phosphate + NAD+ <=> Glycerone phosphate + NADH + H+ (R00842, EC 1.1.1.94). Catalysed by glycerol-3-phosphate dehydrogenase (NAD(P)+): SAAG_02082.
sn-Glycerol 3-phosphate <=> Glycerone phosphate. sn-Glycerol 3-phosphate + NADP+ <=> Glycerone phosphate + NADPH + H+ (R00844, EC 1.1.1.94). Catalysed by glycerol-3-phosphate dehydrogenase (NAD(P)+): SAAG_02082.
sn-Glycerol 3-phosphate <=> Glycerol. ATP + Glycerol <=> ADP + sn-Glycerol 3-phosphate (R00847, EC 2.7.1.30). Catalysed by glycerol kinase: SAAG_01897.
sn-Glycerol 3-phosphate <=> Glycerone phosphate. sn-Glycerol 3-phosphate + FAD <=> Glycerone phosphate + FADH2 (R00848, EC 1.1.5.3). Catalysed by glycerol-3-phosphate dehydrogenase: SAAG_01898.
sn-Glycerol 3-phosphate <=> 1-Acyl-sn-glycerol 3-phosphate. Acyl phosphate + sn-Glycerol 3-phosphate <=> 1-Acyl-sn-glycerol 3-phosphate + Orthophosphate (R12241, EC 2.3.1.275). Catalysed by acyl phosphate:glycerol-3-phosphate acyltransferase: SAAG_01963.
1,2-Diacyl-sn-glycerol <=> Phosphatidate. ATP + 1,2-Diacyl-sn-glycerol <=> ADP + Phosphatidate (R02240, EC 2.7.1.107). Catalysed by diacylglycerol kinase (ATP): SAAG_02417.
1,2-Diacyl-sn-glycerol <=> 3-D-Glucosyl-1,2-diacylglycerol. UDP-glucose + 1,2-Diacyl-sn-glycerol <=> UDP + 3-D-Glucosyl-1,2-diacylglycerol (R02689, EC 2.4.1.315). Catalysed by processive 1,2-diacylglycerol beta-glucosyltransferase: SAAG_02126.
3-D-Glucosyl-1,2-diacylglycerol <=> Diglucosyldiacylglycerol. 3-D-Glucosyl-1,2-diacylglycerol + UDP-glucose <=> Diglucosyldiacylglycerol + UDP (R04377, EC 2.4.1.315). Catalysed by processive 1,2-diacylglycerol beta-glucosyltransferase: SAAG_02126.
Diglucosyldiacylglycerol <=> Glycerophosphoglycoglycerolipid. Phosphatidylglycerol + Diglucosyldiacylglycerol <=> 1,2-Diacyl-sn-glycerol + Glycerophosphoglycoglycerolipid (R05081, EC 2.7.8.20). Catalysed by lipoteichoic acid synthase: SAAG_01142.
alpha-Kojibiosyldiacylglycerol <=> Glycerophosphoglycoglycerolipid. Phosphatidylglycerol + alpha-Kojibiosyldiacylglycerol <=> 1,2-Diacyl-sn-glycerol + Glycerophosphoglycoglycerolipid (R10849, EC 2.7.8.20). Catalysed by lipoteichoic acid synthase: SAAG_01142.
N-Acetyl-D-glucosamine 6-phosphate <=> D-Glucosamine 6-phosphate. N-Acetyl-D-glucosamine 6-phosphate + H2O <=> D-Glucosamine 6-phosphate + Acetate (R02059, EC 3.5.1.25). Catalysed by N-acetylglucosamine-6-phosphate deacetylase: SAAG_01124.
N-Acetyl-D-glucosamine 6-phosphate <=> N-Acetyl-D-mannosamine 6-phosphate (R02087, EC 5.1.3.9). Catalysed by N-acylglucosamine-6-phosphate 2-epimerase: SAAG_00806.
N-Acetyl-D-glucosamine 6-phosphate <=> N-Acetylmuramic acid 6-phosphate. (R)-Lactate + N-Acetyl-D-glucosamine 6-phosphate <=> N-Acetylmuramic acid 6-phosphate + H2O (R08555, EC 4.2.1.126). Catalysed by N-acetylmuramic acid 6-phosphate etherase: SAAG_00673.
CDP-diacylglycerol <=> Phosphatidylglycerophosphate. CDP-diacylglycerol + sn-Glycerol 3-phosphate <=> CMP + Phosphatidylglycerophosphate (R01801, EC 2.7.8.5). Catalysed by CDP-diacylglycerol---glycerol-3-phosphate 3-phosphatidyltransferase: SAAG_01881.
Phosphatidylglycerophosphate <=> Phosphatidylglycerol. Phosphatidylglycerophosphate + H2O <=> Phosphatidylglycerol + Orthophosphate (R02029, EC 3.1.3.27). Catalysed by phosphatidylglycerophosphatase: SAAG_01511.
Cardiolipin <=> Phosphatidylglycerol. 2 Phosphatidylglycerol <=> Cardiolipin + Glycerol (R07390, EC 2.7.8.-). Catalysed by cardiolipin synthase A/B: SAAG_01927, SAAG_02301.
D-Glucose 6-phosphate <=> D-Glucose. ATP + D-Glucose <=> ADP + D-Glucose 6-phosphate (R00299, EC 2.7.1.2). Catalysed by glucokinase: SAAG_01461.
D-Glucose 6-phosphate <=> D-Fructose 6-phosphate (R00771, EC 5.3.1.9). Catalysed by glucose-6-phosphate isomerase: SAAG_01315.
D-Ornithine <=> 5-Amino-2-oxopentanoic acid. D-Ornithine + 2-Oxo acid <=> 5-Amino-2-oxopentanoic acid + D-Amino acid (R02459, EC 2.6.1.21). Catalysed by D-alanine transaminase: SAAG_01652.
Glutathione <=> Cys-Gly. Glutathione + H2O <=> Cys-Gly + L-Glutamate (R00494, EC 3.4.19.13). Catalysed by gamma-glutamyltranspeptidase / glutathione hydrolase: SAAG_00683.
Cys-Gly <=> Glycine + L-Cysteine. Cys-Gly + H2O <=> L-Cysteine + Glycine (R00899, EC 3.4.11.1). Catalysed by leucyl aminopeptidase: SAAG_01295.
Glutathione <=> (5-L-Glutamyl)-L-amino acid. Glutathione + L-Amino acid <=> Cys-Gly + (5-L-Glutamyl)-L-amino acid (R01262, EC 2.3.2.2). Catalysed by gamma-glutamyltranspeptidase / glutathione hydrolase: SAAG_00683.
R-S-Glutathione <=> R-S-Cysteinylglycine. R-S-Glutathione + H2O <=> R-S-Cysteinylglycine + L-Glutamate (R03916, EC 2.3.2.2). Catalysed by gamma-glutamyltranspeptidase / glutathione hydrolase: SAAG_00683.
R-S-Cysteinylglycine <=> S-Substituted L-cysteine. R-S-Cysteinylglycine + H2O <=> S-Substituted L-cysteine + Glycine (R04951, EC 3.4.11.1). Catalysed by leucyl aminopeptidase: SAAG_01295.
Glutathione disulfide <=> Glutathione. 2 Glutathione + NADP+ <=> Glutathione disulfide + NADPH + H+ (R00115, EC 1.8.1.7). Catalysed by glutathione reductase (NADPH): SAAG_03512.
Glutathione disulfide <=> Glutathione. Hydrogen peroxide + 2 Glutathione <=> Glutathione disulfide + 2 H2O (R00274, EC 1.11.1.9). Catalysed by glutathione peroxidase: SAAG_00442, SAAG_01902.
Nitroalkane <=> Nitrite. Ethylnitronate + Oxygen + Reduced FMN <=> Acetaldehyde + Nitrite + FMN + H2O (R00025, EC 1.13.12.16). Catalysed by nitronate monooxygenase: SAAG_01273.
L-Asparagine <=> L-Aspartate. L-Asparagine + H2O <=> L-Aspartate + Ammonia (R00485, EC 3.5.1.1). Catalysed by L-asparaginase: SAAG_02086.
ITP <=> IMP. ITP + H2O <=> IMP + Diphosphate (R00720, EC 3.6.1.66). Catalysed by XTP/dITP diphosphohydrolase: SAAG_02259.
ITP <=> IDP. ATP + IDP <=> ADP + ITP (R00722, EC 2.7.4.6). Catalysed by nucleoside-diphosphate kinase: SAAG_02077.
Ethanol <=> Acetaldehyde. Ethanol + NAD+ <=> Acetaldehyde + NADH + H+ (R00754, EC 1.1.1.1). Catalysed by acetaldehyde dehydrogenase / alcohol dehydrogenase: SAAG_00631; alcohol dehydrogenase, propanol-preferring: SAAG_01028.
D-Sorbitol <=> D-Fructose. D-Sorbitol + NAD+ <=> D-Fructose + NADH + H+ (R00875, EC 1.1.1.14). Catalysed by L-iditol 2-dehydrogenase: SAAG_00729, SAAG_00731.
D-Ribose <=> D-Ribose 5-phosphate. ATP + D-Ribose <=> ADP + D-Ribose 5-phosphate (R01051, EC 2.7.1.15). Catalysed by ribokinase: SAAG_00751.
ADP-ribose <=> D-Ribose 5-phosphate. ADP-ribose + H2O <=> AMP + D-Ribose 5-phosphate (R01054, EC 3.6.1.13, 3.6.1.-). Catalysed by ADP-ribose diphosphatase: SAAG_01411.
Butanal <=> Butanoyl-CoA. Butanal + CoA + NAD+ <=> Butanoyl-CoA + NADH + H+ (R01172, EC 1.2.1.10). Catalysed by acetaldehyde dehydrogenase / alcohol dehydrogenase: SAAG_00631.
2-Oxosuccinamate <=> Oxaloacetate. 2-Oxosuccinamate + H2O <=> Oxaloacetate + Ammonia (R00348, EC 3.5.1.3). Catalysed by omega-amidase: SAAG_02534.
Acyl-[acyl-carrier protein] <=> trans-2,3-Dehydroacyl-[acyl-carrier protein]. Acyl-[acyl-carrier protein] + NADP+ <=> trans-2,3-Dehydroacyl-[acyl-carrier protein] + NADPH + H+ (R01404, EC 1.3.1.10). Catalysed by enoyl-[acyl-carrier protein] reductase I: SAAG_02118.
Deoxycytidine <=> dCMP. ATP + Deoxycytidine <=> ADP + dCMP (R01666, EC 2.7.1.74). Catalysed by deoxyadenosine/deoxycytidine kinase: SAAG_00974.
(R)-S-Lactoylglutathione <=> (R)-Lactate. (R)-S-Lactoylglutathione + H2O <=> Glutathione + (R)-Lactate (R01736, EC 3.1.2.6). Catalysed by hydroxyacylglutathione hydrolase: SAAG_01459.
O-Acetyl-L-homoserine <=> L-Homoserine. Acetyl-CoA + L-Homoserine <=> CoA + O-Acetyl-L-homoserine (R01776, EC 2.3.1.31). Catalysed by homoserine O-acetyltransferase/O-succinyltransferase: SAAG_00552.
O-Acetyl-L-homoserine <=> L-Homocysteine. O-Acetyl-L-homoserine + Thiosulfate + Thioredoxin + H+ <=> L-Homocysteine + Sulfite + Thioredoxin disulfide + Acetate (R02026). Catalysed by cystathionine gamma-synthase: SAAG_00847.
Imidazole-4-acetaldehyde <=> Imidazole-4-acetate. Imidazole-4-acetaldehyde + NAD+ + H2O <=> Imidazole-4-acetate + NADH + H+ (R04065, EC 1.2.1.3). Catalysed by aldehyde dehydrogenase (NAD+): SAAG_00650, SAAG_02336.
D-Mannitol 1-phosphate <=> D-Fructose 6-phosphate. D-Mannitol 1-phosphate + NAD+ <=> D-Fructose 6-phosphate + NADH + H+ (R00758, EC 1.1.1.17). Catalysed by mannitol-1-phosphate 5-dehydrogenase: SAAG_02372.
Nicotinamide-beta-riboside <=> Nicotinamide. Nicotinamide-beta-riboside + Orthophosphate <=> Nicotinamide + alpha-D-Ribose 1-phosphate (R02294, EC 2.4.2.1). Catalysed by purine-nucleoside phosphorylase: SAAG_00619, SAAG_02352.
Nicotinamide D-ribonucleotide <=> NAD+. ATP + Nicotinamide D-ribonucleotide <=> Diphosphate + NAD+ (R00137, EC 2.7.7.18). Catalysed by nicotinate-nucleotide adenylyltransferase: SAAG_01507.
Deoxycytidine <=> Deoxyuridine. Deoxycytidine + H2O <=> Deoxyuridine + Ammonia (R02485, EC 3.5.4.5). Catalysed by cytidine deaminase: SAAG_01482.
Deoxyuridine <=> dUMP. ATP + Deoxyuridine <=> ADP + dUMP (R02099, EC 2.7.1.21). Catalysed by thymidine kinase: SAAG_02332.
Deoxyuridine <=> Uracil. Deoxyuridine + Orthophosphate <=> Uracil + 2-Deoxy-D-ribose 1-phosphate (R02484, EC 2.4.2.2, 2.4.2.1). Catalysed by pyrimidine-nucleoside phosphorylase: SAAG_02350; purine-nucleoside phosphorylase: SAAG_00619, SAAG_02352.
(R)-S-Lactoylglutathione <=> Methylglyoxal. (R)-S-Lactoylglutathione <=> Glutathione + Methylglyoxal (R02530, EC 4.4.1.5). Catalysed by lactoylglutathione lyase: SAAG_01422.
Mannitol <=> D-Mannitol 1-phosphate. Protein N(pi)-phospho-L-histidine + Mannitol <=> Protein histidine + D-Mannitol 1-phosphate (R02704, EC 2.7.1.197). Catalysed by mannitol PTS system EIIA component: SAAG_02371; mannitol PTS system EIICBA or EIICB component: SAAG_02369.
beta-D-Fructose 6-phosphate <=> alpha-D-Glucose 6-phosphate. alpha-D-Glucose 6-phosphate <=> beta-D-Fructose 6-phosphate (R02740, EC 5.3.1.9). Catalysed by glucose-6-phosphate isomerase: SAAG_01315.
2-Deoxy-D-ribose 1-phosphate <=> 2-Deoxy-D-ribose 5-phosphate (R02749, EC 5.4.2.7). Catalysed by phosphopentomutase: SAAG_00622.
2-Deoxy-D-ribose 5-phosphate <=> D-Glyceraldehyde 3-phosphate. 2-Deoxy-D-ribose 5-phosphate <=> D-Glyceraldehyde 3-phosphate + Acetaldehyde (R01066, EC 4.1.2.4). Catalysed by deoxyribose-phosphate aldolase: SAAG_00621, SAAG_02351.
2-Deoxy-D-ribose 5-phosphate <=> Deoxyribose. 2-Deoxy-D-ribose 5-phosphate + ADP <=> Deoxyribose + ATP (R02750, EC 2.7.1.15). Catalysed by ribokinase: SAAG_00751.
3-Oxoacyl-[acyl-carrier protein] <=> (3R)-3-Hydroxyacyl-[acyl-carrier protein]. (3R)-3-Hydroxyacyl-[acyl-carrier protein] + NADP+ <=> 3-Oxoacyl-[acyl-carrier protein] + NADPH + H+ (R02767, EC 1.1.1.100). Catalysed by 3-oxoacyl-[acyl-carrier protein] reductase: SAAG_01828, SAAG_01878.
(3R)-3-Hydroxyacyl-[acyl-carrier protein] <=> trans-2,3-Dehydroacyl-[acyl-carrier protein]. (3R)-3-Hydroxyacyl-[acyl-carrier protein] <=> trans-2,3-Dehydroacyl-[acyl-carrier protein] + H2O (R10208, EC 4.2.1.59). Catalysed by 3-hydroxyacyl-[acyl-carrier-protein] dehydratase: SAAG_02312.
UDP-N-acetylmuramoyl-L-alanine <=> UDP-N-acetylmuramoyl-L-alanyl-D-glutamate. ATP + UDP-N-acetylmuramoyl-L-alanine + D-Glutamate <=> ADP + Orthophosphate + UDP-N-acetylmuramoyl-L-alanyl-D-glutamate (R02783, EC 6.3.2.9). Catalysed by UDP-N-acetylmuramoylalanine--D-glutamate ligase: SAAG_01781.
UDP-N-acetylmuramoyl-L-alanyl-D-glutamate <=> UDP-N-acetylmuramoyl-L-alanyl-gamma-D-glutamyl-L-lysine. ATP + UDP-N-acetylmuramoyl-L-alanyl-D-glutamate + L-Lysine <=> ADP + Orthophosphate + UDP-N-acetylmuramoyl-L-alanyl-gamma-D-glutamyl-L-lysine (R02786, EC 6.3.2.7). Catalysed by UDP-N-acetylmuramoyl-L-alanyl-D-glutamate-L-lysine ligase: SAAG_02127.
UDP-N-acetylmuramoyl-L-alanyl-gamma-D-glutamyl-L-lysine <=> UDPMurNAc(oyl-L-Ala-D-gamma-Glu-L-Lys-D-Ala-D-Ala). ATP + UDP-N-acetylmuramoyl-L-alanyl-gamma-D-glutamyl-L-lysine + D-Alanyl-D-alanine <=> ADP + Orthophosphate + UDPMurNAc(oyl-L-Ala-D-gamma-Glu-L-Lys-D-Ala-D-Ala) (R04573, EC 6.3.2.10). Catalysed by UDP-N-acetylmuramoyl-tripeptide--D-alanyl-D-alanine ligase: SAAG_02295.
UDPMurNAc(oyl-L-Ala-D-gamma-Glu-L-Lys-D-Ala-D-Ala) <=> MurAc(oyl-L-Ala-D-gamma-Glu-L-Lys-D-Ala-D-Ala)-diphospho-undecaprenol. UDPMurNAc(oyl-L-Ala-D-gamma-Glu-L-Lys-D-Ala-D-Ala) + di-trans,poly-cis-Undecaprenyl phosphate <=> UMP + MurAc(oyl-L-Ala-D-gamma-Glu-L-Lys-D-Ala-D-Ala)-diphospho-undecaprenol (R05629, EC 2.7.8.13). Catalysed by phospho-N-acetylmuramoyl-pentapeptide-transferase: SAAG_01780.
MurAc(oyl-L-Ala-D-gamma-Glu-L-Lys-D-Ala-D-Ala)-diphospho-undecaprenol <=> Undecaprenyl-diphospho-N-acetylmuramoyl-(N-acetylglucosamine)-L-alanyl-gamma-D-glutamyl-L-lysyl-D-alanyl-D-alanine. MurAc(oyl-L-Ala-D-gamma-Glu-L-Lys-D-Ala-D-Ala)-diphospho-undecaprenol + UDP-N-acetyl-alpha-D-glucosamine <=> Undecaprenyl-diphospho-N-acetylmuramoyl-(N-acetylglucosamine)-L-alanyl-gamma-D-glutamyl-L-lysyl-D-alanyl-D-alanine + UDP (R05662, EC 2.4.1.227). Catalysed by UDP-N-acetylglucosamine--N-acetylmuramyl-(pentapeptide) pyrophosphoryl-undecaprenol N-acetylglucosamine transferase: SAAG_02026.
Undecaprenyl-diphospho-N-acetylmuramoyl-(N-acetylglucosamine)-L-alanyl-gamma-D-glutamyl-L-lysyl-D-alanyl-D-alanine <=> Undecaprenyl-diphospho-N-acetylmuramoyl-(N-acetylglucosamine)-L-alanyl-D-isoglutaminyl-L-lysyl-D-alanyl-D-alanine. ATP + Undecaprenyl-diphospho-N-acetylmuramoyl-(N-acetylglucosamine)-L-alanyl-gamma-D-glutamyl-L-lysyl-D-alanyl-D-alanine + Ammonia <=> ADP + Orthophosphate + Undecaprenyl-diphospho-N-acetylmuramoyl-(N-acetylglucosamine)-L-alanyl-D-isoglutaminyl-L-lysyl-D-alanyl-D-alanine (R05030, EC 6.3.5.13). Catalysed by lipid II isoglutaminyl synthase (glutamine-hydrolysing): SAAG_02410; lipid II isoglutaminyl synthase (glutamine-hydrolysing): SAAG_02411.
Undecaprenyl-diphospho-N-acetylmuramoyl-(N-acetylglucosamine)-L-alanyl-D-isoglutaminyl-L-lysyl-D-alanyl-D-alanine <=> Undecaprenyl-diphospho-N-acetylmuramoyl-(N-acetylglucosamine)-L-alanyl-D-isoglutaminyl-L-lysyl-(glycyl)-D-alanyl-D-alanine. Glycyl-tRNA(Gly) + Undecaprenyl-diphospho-N-acetylmuramoyl-(N-acetylglucosamine)-L-alanyl-D-isoglutaminyl-L-lysyl-D-alanyl-D-alanine <=> tRNA(Gly) + Undecaprenyl-diphospho-N-acetylmuramoyl-(N-acetylglucosamine)-L-alanyl-D-isoglutaminyl-L-lysyl-(glycyl)-D-alanyl-D-alanine (R08776, EC 2.3.2.16). Catalysed by peptidoglycan pentaglycine glycine transferase (the first glycine): SAAG_00090.
Undecaprenyl-diphospho-N-acetylmuramoyl-(N-acetylglucosamine)-L-alanyl-D-isoglutaminyl-L-lysyl-(glycyl)-D-alanyl-D-alanine <=> Undecaprenyl-diphospho-N-acetylmuramoyl-(N-acetylglucosamine)-L-alanyl-D-isoglutaminyl-L-lysyl-(glycyl)3-D-alanyl-D-alanine. 2 Glycyl-tRNA(Gly) + Undecaprenyl-diphospho-N-acetylmuramoyl-(N-acetylglucosamine)-L-alanyl-D-isoglutaminyl-L-lysyl-(glycyl)-D-alanyl-D-alanine <=> 2 tRNA(Gly) + Undecaprenyl-diphospho-N-acetylmuramoyl-(N-acetylglucosamine)-L-alanyl-D-isoglutaminyl-L-lysyl-(glycyl)3-D-alanyl-D-alanine (R08777, EC 2.3.2.17). Catalysed by peptidoglycan pentaglycine glycine transferase (the second and third glycine): SAAG_01984.
Undecaprenyl-diphospho-N-acetylmuramoyl-(N-acetylglucosamine)-L-alanyl-D-isoglutaminyl-L-lysyl-(glycyl)3-D-alanyl-D-alanine <=> Undecaprenyl-diphospho-N-acetylmuramoyl-(N-acetylglucosamine)-L-alanyl-D-isoglutaminyl-L-lysyl-(glycyl)5-D-alanyl-D-alanine. 2 Glycyl-tRNA(Gly) + Undecaprenyl-diphospho-N-acetylmuramoyl-(N-acetylglucosamine)-L-alanyl-D-isoglutaminyl-L-lysyl-(glycyl)3-D-alanyl-D-alanine <=> 2 tRNA(Gly) + Undecaprenyl-diphospho-N-acetylmuramoyl-(N-acetylglucosamine)-L-alanyl-D-isoglutaminyl-L-lysyl-(glycyl)5-D-alanyl-D-alanine (R08778, EC 2.3.2.18). Catalysed by peptidoglycan pentaglycine glycine transferase (the fourth and fifth glycine): SAAG_01985.
XTP <=> Xanthosine 5'-phosphate. XTP + H2O <=> Xanthosine 5'-phosphate + Diphosphate (R02720, EC 3.6.1.66). Catalysed by XTP/dITP diphosphohydrolase: SAAG_02259.
Pantetheine <=> Pantetheine 4'-phosphate. ATP + Pantetheine <=> ADP + Pantetheine 4'-phosphate (R02971, EC 2.7.1.33). Catalysed by type II pantothenate kinase: SAAG_02344.
3-Mercaptolactate <=> Mercaptopyruvate. 3-Mercaptolactate + NAD+ <=> Mercaptopyruvate + NADH + H+ (R03104, EC 1.1.1.27). Catalysed by L-lactate dehydrogenase: SAAG_00420, SAAG_00721.
UDP-N-acetylmuramoyl-L-alanine <=> UDP-N-acetylmuramate. ATP + UDP-N-acetylmuramate + L-Alanine <=> ADP + Orthophosphate + UDP-N-acetylmuramoyl-L-alanine (R03193, EC 6.3.2.8). Catalysed by UDP-N-acetylmuramate--alanine ligase: SAAG_01642.
O-Acetyl-L-homoserine <=> L-Cystathionine. O-Acetyl-L-homoserine + L-Cysteine <=> L-Cystathionine + Acetate (R03217, EC 2.5.1.48). Catalysed by cystathionine gamma-synthase: SAAG_00847.
4-Trimethylammoniobutanal <=> 4-Trimethylammoniobutanoate. 4-Trimethylammoniobutanal + NAD+ + H2O <=> 4-Trimethylammoniobutanoate + NADH + H+ (R03283, EC 1.2.1.3). Catalysed by aldehyde dehydrogenase (NAD+): SAAG_00650, SAAG_02336.
2',3'-Cyclic AMP <=> 3'-AMP. 2',3'-Cyclic AMP + H2O <=> 3'-AMP (R03537, EC 3.1.4.16). Catalysed by 2',3'-cyclic-nucleotide 2'-phosphodiesterase / 3'-nucleotidase: SAAG_00628; 2',3'-cyclic-nucleotide 2'-phosphodiesterase: SAAG_01886.
3'-AMP <=> Adenosine. 3'-AMP + H2O <=> Adenosine + Orthophosphate (R01562, EC 3.1.3.6). Catalysed by 2',3'-cyclic-nucleotide 2'-phosphodiesterase / 3'-nucleotidase: SAAG_00628.
2',3'-Cyclic UMP <=> 3'-UMP. 2',3'-Cyclic UMP + H2O <=> 3'-UMP (R03538, EC 3.1.4.16). Catalysed by 2',3'-cyclic-nucleotide 2'-phosphodiesterase / 3'-nucleotidase: SAAG_00628; 2',3'-cyclic-nucleotide 2'-phosphodiesterase: SAAG_01886.
3'-UMP <=> Uridine. 3'-UMP + H2O <=> Uridine + Orthophosphate (R01877, EC 3.1.3.6). Catalysed by 2',3'-cyclic-nucleotide 2'-phosphodiesterase / 3'-nucleotidase: SAAG_00628.
Carbamate <=> Carbamoyl phosphate. ATP + Carbamate <=> ADP + Carbamoyl phosphate (R01395, EC 2.7.2.2, 6.3.5.5). Catalysed by carbamate kinase: SAAG_00454, SAAG_01766; carbamoyl-phosphate synthase large subunit: SAAG_01800; carbamoyl-phosphate synthase small subunit: SAAG_01799.
L-Selenocysteine <=> L-Alanine + Hydrogen selenide. L-Selenocysteine + Reduced acceptor <=> Hydrogen selenide + L-Alanine + Acceptor (R03599, EC 4.4.1.16). Catalysed by cysteine desulfurase / selenocysteine lyase: SAAG_01267.
Glutaminyl-tRNA <=> L-Glutamyl-tRNA(Gln). Glutaminyl-tRNA + L-Glutamate + Orthophosphate + ADP <=> L-Glutamyl-tRNA(Gln) + L-Glutamine + ATP + H2O (R03905, EC 6.3.5.7). Catalysed by aspartyl-tRNA(Asn)/glutamyl-tRNA(Gln) amidotransferase subunit A: SAAG_02419; aspartyl-tRNA(Asn)/glutamyl-tRNA(Gln) amidotransferase subunit B: SAAG_02418; aspartyl-tRNA(Asn)/glutamyl-tRNA(Gln) amidotransferase subunit C: SAAG_02420.
L-Glutamyl-tRNA(Gln) <=> L-Glutamate. ATP + L-Glutamate + tRNA(Gln) <=> AMP + Diphosphate + L-Glutamyl-tRNA(Gln) (R03651, EC 6.1.1.24). Catalysed by nondiscriminating glutamyl-tRNA synthetase: SAAG_00945.
2',3'-Cyclic CMP <=> 3'-CMP. 2',3'-Cyclic CMP + H2O <=> 3'-CMP (R03929, EC 3.1.4.16). Catalysed by 2',3'-cyclic-nucleotide 2'-phosphodiesterase / 3'-nucleotidase: SAAG_00628; 2',3'-cyclic-nucleotide 2'-phosphodiesterase: SAAG_01886.
3'-CMP <=> Cytidine. 3'-CMP + H2O <=> Cytidine + Orthophosphate (R02370, EC 3.1.3.6). Catalysed by 2',3'-cyclic-nucleotide 2'-phosphodiesterase / 3'-nucleotidase: SAAG_00628.
O-1-Alk-1-enyl-2-acyl-sn-glycero-3-phosphoethanolamine <=> 1-Alkenyl-2-acylglycerol. O-1-Alk-1-enyl-2-acyl-sn-glycero-3-phosphoethanolamine + H2O <=> 1-Alkenyl-2-acylglycerol + Ethanolamine phosphate (R07381, EC 3.1.4.3). Catalysed by phospholipase C: SAAG_02520.
5-Hydroxyindoleacetaldehyde <=> 5-Hydroxyindoleacetate. 5-Hydroxyindoleacetaldehyde + NAD+ + H2O <=> 5-Hydroxyindoleacetate + H+ + NADH (R04903, EC 1.2.1.3). Catalysed by aldehyde dehydrogenase (NAD+): SAAG_00650, SAAG_02336.
L-Selenocysteine <=> L-Selenocystathionine. O-Phosphorylhomoserine + L-Selenocysteine <=> L-Selenocystathionine + Orthophosphate (R04944, EC 2.5.1.48). Catalysed by cystathionine gamma-synthase: SAAG_00847.
L-Selenocystathionine <=> Selenohomocysteine. L-Selenocystathionine + H2O <=> Selenohomocysteine + Ammonia + Pyruvate (R04941, EC 4.4.1.13). Catalysed by cysteine-S-conjugate beta-lyase: SAAG_00846.
Selenohomocysteine <=> L-Selenomethionine. Selenohomocysteine + 5-Methyltetrahydropteroyltri-L-glutamate <=> L-Selenomethionine + Tetrahydropteroyltri-L-glutamate (R09365, EC 2.1.1.13, 2.1.1.14). Catalysed by 5-methyltetrahydropteroyltriglutamate--homocysteine methyltransferase: SAAG_00844; methionine synthase / methylenetetrahydrofolate reductase (NADH): SAAG_00845.
L-Selenocysteine <=> L-Selenocystathionine. O-Succinyl-L-homoserine + L-Selenocysteine <=> L-Selenocystathionine + Succinate (R04946, EC 2.5.1.48). Catalysed by cystathionine gamma-synthase: SAAG_00847.
2',3'-Cyclic GMP <=> Guanosine 3'-phosphate. 2',3'-Cyclic GMP + H2O <=> Guanosine 3'-phosphate (R05135, EC 3.1.4.16). Catalysed by 2',3'-cyclic-nucleotide 2'-phosphodiesterase / 3'-nucleotidase: SAAG_00628; 2',3'-cyclic-nucleotide 2'-phosphodiesterase: SAAG_01886.
Guanosine 3'-phosphate <=> Guanosine. Guanosine 3'-phosphate + H2O <=> Guanosine + Orthophosphate (R02148, EC 3.1.3.6). Catalysed by 2',3'-cyclic-nucleotide 2'-phosphodiesterase / 3'-nucleotidase: SAAG_00628.
trans-3-Chloroacrylic acid <=> trans-3-Chloroallyl aldehyde. trans-3-Chloroallyl aldehyde + H2O <=> trans-3-Chloroacrylic acid + 2 H+ (R05237, EC 1.2.1.3). Catalysed by aldehyde dehydrogenase (NAD+): SAAG_00650, SAAG_02336.
trans-3-Chloroallyl aldehyde <=> trans-3-Chloro-2-propene-1-ol. trans-3-Chloro-2-propene-1-ol + NAD+ <=> trans-3-Chloroallyl aldehyde + NADH + H+ (R05233, EC 1.1.1.1). Catalysed by acetaldehyde dehydrogenase / alcohol dehydrogenase: SAAG_00631; alcohol dehydrogenase, propanol-preferring: SAAG_01028.
cis-3-Chloroacrylic acid <=> cis-3-Chloroallyl aldehyde. cis-3-Chloroallyl aldehyde + H2O <=> cis-3-Chloroacrylic acid + 2 H+ (R05238, EC 1.2.1.3). Catalysed by aldehyde dehydrogenase (NAD+): SAAG_00650, SAAG_02336.
cis-3-Chloroallyl aldehyde <=> cis-3-Chloro-2-propene-1-ol. cis-3-Chloro-2-propene-1-ol + NAD+ <=> cis-3-Chloroallyl aldehyde + NADH + H+ (R05234, EC 1.1.1.1). Catalysed by acetaldehyde dehydrogenase / alcohol dehydrogenase: SAAG_00631; alcohol dehydrogenase, propanol-preferring: SAAG_01028.
Chloroacetic acid <=> Chloroacetaldehyde. Chloroacetaldehyde + NAD+ + H2O <=> Chloroacetic acid + NADH + H+ (R05286, EC 1.2.1.3). Catalysed by aldehyde dehydrogenase (NAD+): SAAG_00650, SAAG_02336.
4-Chlorocatechol <=> 5-Chloro-2-hydroxymuconic semialdehyde. 4-Chlorocatechol + Oxygen <=> 5-Chloro-2-hydroxymuconic semialdehyde (R05406, EC 1.13.11.2). Catalysed by catechol 2,3-dioxygenase: SAAG_00345, SAAG_01792.
L-Allothreonine <=> Glycine. L-Allothreonine <=> Glycine + Acetaldehyde (R06171, EC 4.1.2.48). Catalysed by threonine aldolase: SAAG_01925.
(R)-Lipoate <=> Lipoyl-AMP. ATP + (R)-Lipoate <=> Diphosphate + Lipoyl-AMP (R07770, EC 6.3.1.20). Catalysed by lipoate---protein ligase: SAAG_00815, SAAG_02136.
(S)-2-Aminobutanoate <=> 2-Oxobutanoate. (S)-2-Aminobutanoate + 2-Oxoglutarate <=> 2-Oxobutanoate + L-Glutamate (R10991, EC 2.6.1.42). Catalysed by branched-chain amino acid aminotransferase: SAAG_00972.
(R)-Lipoate <=> Enzyme N6-(lipoyl)lysine. ATP + (R)-Lipoate + [Lipoyl-carrier protein]-L-lysine <=> Protein N6-(lipoyl)lysine + AMP + Diphosphate (R11143, EC 6.3.1.20). Catalysed by lipoate---protein ligase: SAAG_00815, SAAG_02136.
Acyl-[acyl-carrier protein] <=> Acyl phosphate. Acyl-[acyl-carrier protein] + Orthophosphate <=> Acyl phosphate + Acyl-carrier protein (R12240, EC 2.3.1.274). Catalysed by phosphate acyltransferase: SAAG_01826.
(R)-Lipoate <=> Lipoylprotein. ATP + (R)-Lipoate + Glycine cleavage system H <=> Lipoylprotein + AMP + Diphosphate (R12433, EC 6.3.1.20). Catalysed by lipoate---protein ligase: SAAG_00815, SAAG_02136.
Dihydrolipoate <=> Dihydrolipoyl-AMP. ATP + Dihydrolipoate <=> Dihydrolipoyl-AMP + Diphosphate (R12434). Catalysed by lipoate---protein ligase: SAAG_00815, SAAG_02136.
Acyl-[acyl-carrier protein] + Malonyl-[acyl-carrier protein] <=> 3-Oxoacyl-[acyl-carrier protein] + CO2 + Acyl-carrier protein (R02768, EC 2.3.1.179). Catalysed by 3-oxoacyl-[acyl-carrier-protein] synthase II: SAAG_01338.

Other genes on the map
SAAG_02322: ATP synthase [K02108]
SAAG_02320: ATP synthase [K02109]
SAAG_02321: ATP synthase F0 [K02110]
SAAG_02318: ATP synthase [K02111; EC 7.1.2.2, 7.2.2.1]
SAAG_02316: ATP synthase [K02112; EC 7.1.2.2, 7.2.2.1]
SAAG_02319: ATP synthase [K02113]
SAAG_02315: ATP synthase [K02114]
SAAG_02317: ATP synthase [K02115]
SAAG_00990: glucosamine-6-phosphate deaminase [K02564; EC 3.5.99.6]
SAAG_01294: NADH dehydrogenase-protein [K03885; EC 1.6.5.9]
SAAG_02393: monofunctional glycosyltransferase [K04478; EC 2.4.99.28]
SAAG_02060: transglycosylase [K05366; EC 2.4.99.28, 3.4.16.4]
SAAG_01065: penicillin-binding protein 4 [K07258; EC 3.4.16.4]
SAAG_00381: aminotransferase [K08969; EC 2.6.1.117]
SAAG_01632: glycosyl transferase, family 51 [K12551; EC 2.4.99.28]
SAAG_01779: penicillin-binding protein 1 [K12552; EC 3.4.-.-]
SAAG_01466: penicillin-binding protein [K12553; EC 3.4.-.-]
SAAG_01130: thiosulfate dehydrogenase (quinone) large subunit [K16937; EC 1.8.5.2]
SAAG_01322: fumarylacetoacetate hydrolase [K29029; EC 5.3.2.2]

Modules complete in this genome
Valine/isoleucine biosynthesis, pyruvate => valine / 2-oxobutanoate => isoleucine (M00019)
Shikimate pathway, phosphoenolpyruvate + erythrose-4P => chorismate (M00022)
Tryptophan biosynthesis, chorismate => tryptophan (M00023)
Riboflavin biosynthesis, plants and bacteria, GTP => riboflavin/FMN/FAD (M00125)
C10-C20 isoprenoid biosynthesis, bacteria (M00364)
De novo purine biosynthesis, PRPP + glutamine => IMP (M00048)
Adenine ribonucleotide biosynthesis, IMP => ADP,ATP (M00049)
Guanine ribonucleotide biosynthesis, IMP => GDP,GTP (M00050)
Pyrimidine ribonucleotide biosynthesis, UMP => UDP/UTP,CDP/CTP (M00052)
Deoxyribonucleotide biosynthesis, ADP/GDP/CDP/UDP => dATP/dGTP/dCTP/dUTP (M00053)
beta-Oxidation, acyl-CoA synthesis (M00086)
C1-unit interconversion, prokaryotes (M00140)
Formaldehyde assimilation, ribulose monophosphate pathway (M00345)
Histidine degradation, histidine => N-formiminoglutamate => glutamate (M00045)
Citrate cycle, first carbon oxidation, oxaloacetate => 2-oxoglutarate (M00010)
Glycolysis, core module involving three-carbon compounds (M00002)
Gluconeogenesis, oxaloacetate => fructose-6P (M00003)
Pentose phosphate pathway (Pentose phosphate cycle) (M00004)
Pentose phosphate pathway, oxidative phase, glucose-6P => ribulose-5P (M00006)
Glycolysis (Embden-Meyerhof pathway), glucose => pyruvate (M00001)
Menaquinone biosynthesis, chorismate (+ polyprenyl-PP) => menaquinol (M00116)
Pantothenate biosynthesis, valine/L-aspartate => pantothenate (M00119)
Pentose phosphate pathway, non-oxidative phase, fructose-6P => ribose-5P (M00007)
Methionine biosynthesis, aspartate => homoserine => methionine (M00017)
Threonine biosynthesis, aspartate => homoserine => threonine (M00018)
Coenzyme A biosynthesis, pantothenate => CoA (M00120)
Biotin biosynthesis, pimeloyl-ACP/CoA => biotin (M00123)
UDP-Glc biosynthesis, Glc => UDP-Glc (M00549)
Betaine biosynthesis, choline => betaine (M00555)
Glycine cleavage system (M00621)
Cytochrome aa3-600 menaquinol oxidase (M00416)
Isoleucine biosynthesis, threonine => 2-oxobutanoate => isoleucine (M00570)
F-type ATPase, prokaryotes and chloroplasts (M00157)
Biotin biosynthesis, BioW pathway, pimelate => pimeloyl-CoA => biotin (M00577)
Phosphate acetyltransferase-acetate kinase pathway, acetyl-CoA => acetate (M00579)
Pentose phosphate pathway, archaea, fructose-6P => ribose-5P (M00580)
Leucine biosynthesis, 2-oxoisovalerate => 2-oxoisocaproate (M00432)
Fatty acid biosynthesis, initiation (M00082)
Fatty acid biosynthesis, elongation (M00083)
Pyruvate oxidation, pyruvate => acetyl-CoA (M00307)
Arginine biosynthesis, ornithine => arginine (M00844)
Staphyloferrin B biosynthesis, L-serine => staphyloferrin B (M00875)
Staphyloferrin A biosynthesis, L-ornithine => staphyloferrin A (M00876)
Lipoic acid biosynthesis, animals and bacteria, octanoyl-ACP => dihydrolipoyl-H => dihydrolipoyl-E2 (M00883)
Molybdenum cofactor biosynthesis, GTP => molybdenum cofactor (M00880)
UDP-L-FucNAc biosynthesis, UDP-GlcNAc => UDP-L-FucNAc (M00923)
Staphylopine biosynthesis, L-histidine => staphylopine (M00949)
Proline degradation, proline => glutamate (M00970)
Proline metabolism (M00972)
Heme biosynthesis, bacteria, glutamyl-tRNA => coproporphyrin III => heme (M00926)
Pyridoxal phosphate biosynthesis, R5P + glyceraldehyde-3P + glutamine => pyridoxal-P (M00916)
Thiamine salvage pathway, HMP/HET => TMP (M00899)
PreQ1 biosynthesis, GTP => 7-Aminomethyl-7-deazaguanine (M00988)
UDP-ManNAcA biosynthesis, UDP-GlcNAc => UDP-ManNAcA (M01014)
Staphyloxanthin biosynthesis, bacteria, farnesyl-PP => staphyloxanthin (M01038)

Related pathways
Glycolysis / Gluconeogenesis; Citrate cycle (TCA cycle); Pentose phosphate pathway; Pentose and glucuronate interconversions; Fructose and mannose metabolism; Galactose metabolism; Ascorbate and aldarate metabolism; Fatty acid biosynthesis; Fatty acid degradation; Mycolic acid biosynthesis; Ubiquinone and other terpenoid-quinone biosynthesis; Oxidative phosphorylation; Arginine biosynthesis; Purine metabolism; Pyrimidine metabolism; Alanine, aspartate and glutamate metabolism; Glycine, serine and threonine metabolism; Monobactam biosynthesis; Cysteine and methionine metabolism; Valine, leucine and isoleucine degradation; Valine, leucine and isoleucine biosynthesis; Lysine biosynthesis; Lysine degradation; Arginine and proline metabolism; Histidine metabolism; Tyrosine metabolism; Phenylalanine metabolism; Benzoate degradation; Tryptophan metabolism; Phenylalanine, tyrosine and tryptophan biosynthesis; Novobiocin biosynthesis; beta-Alanine metabolism; Taurine and hypotaurine metabolism; Selenocompound metabolism; Cyanoamino acid metabolism; D-Amino acid metabolism; Glutathione metabolism; Starch and sucrose metabolism; Amino sugar and nucleotide sugar metabolism; Streptomycin biosynthesis; Biosynthesis of various nucleotide sugars; O-Antigen repeat unit biosynthesis; Exopolysaccharide biosynthesis; Peptidoglycan biosynthesis; Teichoic acid biosynthesis; Glycerolipid metabolism; Inositol phosphate metabolism; Glycerophospholipid metabolism; alpha-Linolenic acid metabolism; Pyruvate metabolism; Xylene degradation; Chloroalkane and chloroalkene degradation; Naphthalene degradation; Glyoxylate and dicarboxylate metabolism; Propanoate metabolism; Styrene degradation; Butanoate metabolism; C5-Branched dibasic acid metabolism; One carbon pool by folate; Methane metabolism; Carbon fixation by Calvin cycle; Other carbon fixation pathways; Thiamine metabolism; Riboflavin metabolism; Vitamin B6 metabolism; Nicotinate and nicotinamide metabolism; Pantothenate and CoA biosynthesis; Biotin metabolism; Lipoic acid metabolism; Folate biosynthesis; Porphyrin metabolism; Terpenoid backbone biosynthesis; Carotenoid biosynthesis; Pinene, camphor and geraniol degradation; Nitrogen metabolism; Sulfur metabolism; Steroid degradation; Biosynthesis of various other secondary metabolites; Biosynthesis of various antibiotics; Biosynthesis of various plant secondary metabolites
